PHAs Metabolism in Pleurocapsa sp PCC 7327
Subsystem of EMBL GEMs Pleurocapsa sp PCC 7327, a genome-scale metabolic model of Pleurocapsa sp PCC 7327. It holds 4 reactions and 1 gene.
The model file names no subsystems; reactions are grouped by the subsystem or pathway that their identifiers have in BiGG, VMH, KEGG or MetaCyc, so a group may be only a fragment of its pathway.

reaction | equation | compartment | EC | gene rule | PMID
3HAACOAT120: 3 Hydroxyacyl ACPCoA Transacylase | (R)-3-Hydroxydodecanoyl-[acyl-carrier protein] + CoA <=> Acyl carrier protein + (R)-3-Hydroxydodecanoyl-CoA | cytosol | - | - | -
3HAACOAT80: 3 Hydroxyacyl ACPCoA Transacylase | (R)-3-Hydroxyoctanoyl-[acyl-carrier protein] + CoA <=> Acyl carrier protein + (R)-Hydroxyoctanoyl-CoA | cytosol | - | - | -
RHACOAR80: 3R  3 Hydroxyacyl CoANADP oxidoreductase | 3-Oxooctanoyl-CoA + H+ + NADPH <=> NADP+ + (R)-Hydroxyoctanoyl-CoA | cytosol | 1.1.1.36 | WP_015143563.1 | -
RHACOAR120: R  Hydroxyacyl CoANADP oxidoreductase | 3-Oxododecanoyl-CoA + H+ + NADPH <=> NADP+ + (R)-3-Hydroxydodecanoyl-CoA | cytosol | - | WP_015143563.1 | -